anhydromuropeptides recycling I in Coprococcus comes ATCC 27758
Subsystem of Generated by homology with MetaCyc database (JunGeng/Microbiota-D3), a genome-scale metabolic model of Coprococcus comes ATCC 27758. It holds 6 reactions and 5 genes.

- N-Acetyl-D-glucosamine 6-phosphate + H2O => acetate + D-Glucosamine phosphate in the system. N-acetylglucosamine-6-phosphate deacetylase (EC 3.5.1.25), encoded by nagA.
- D-Glucosamine phosphate <=> alpha-D-glucosamine 1-phosphate in the system. phosphoglucosamine mutase (EC 5.4.2.10), encoded by glmM or glmM.
- acetyl-CoA + alpha-D-glucosamine 1-phosphate => CoA + N-acetyl-alpha-D-glucosamine 1-phosphate + H+ in the system. glucosamine-1-phosphate N-acetyltransferase;glucosamine-1-phosphate acetyltransferase (EC 2.3.1.157), encoded by NQ556_RS06785.
- N-acetyl-alpha-D-glucosamine 1-phosphate + H+ + UTP => diphosphate + UDP-N-acetyl-alpha-D-glucosamine in the system. UDP-N-acetylglucosamine pyrophosphorylase;N-acetylglucosamine-1-phosphate uridylyltransferase;N-acetylglucosamine-1-phosphate uridyltransferase;UDP-N-acetylglucosamine diphosphorylase (EC 2.7.7.23), encoded by NQ556_RS06785.
- phosphoenolpyruvate + UDP-N-acetyl-alpha-D-glucosamine => phosphate + UDP-N-acetyl-alpha-D-glucosamine-enolpyruvate in the system. UDP-N-acetylglucosamine 1-carboxyvinyltransferase;UDP-N-acetylglucosamine enolpyruvyl transferase (EC 2.5.1.7), encoded by NQ556_RS02010.
- NADPH + H+ + UDP-N-acetyl-alpha-D-glucosamine-enolpyruvate => NADP+ + UDP-N-acetyl-alpha-D-muramate in the system. UDP-N-acetylenolpyruvylglucosamine reductase;UDP-N-acetylenolpyruvoylglucosamine reductase (EC 1.3.1.98), encoded by murB.

Genes: glmM, NQ556_RS06785, murB, NQ556_RS02010, nagA